Citric acid cycle in Morganella morganii
Subsystem of Morganella_morganii_subsp_morganii_KT (opencobra/cobratoolbox), a genome-scale metabolic model of Morganella morganii. It holds 22 reactions and 34 genes.

- Citrate <-> Isocitrate in the cytosol. aconitase (EC 4.2.1.3), encoded by 1124991.3.peg.2995 or 1124991.3.peg.3182.
- Water + cis-Aconitate <-> Isocitrate in the cytosol. aconitase (half-reaction B, Isocitrate hydro-lyase) (EC 4.2.1.3), encoded by g.24411.CDS.3270 or (g.24411.CDS.2074 and unknown gene).
- Nicotinamide adenine dinucleotide phosphate + Isocitrate -> Nicotinamide adenine dinucleotide phosphate - reduced + carbon dioxide + 2-Oxoglutarate in the cytosol. isocitrate dehydrogenase (NADP), encoded by 1124991.3.peg.2979 or 1124991.3.peg.368.
- proton + Thiamine diphosphate + 2-Oxoglutarate -> 3-Carboxy-1-hydroxypropyl-ThPP + carbon dioxide in the cytosol. 2-oxoglutarate dehydrogenase, encoded by g.24411.CDS.28.
- lipoamide + 3-Carboxy-1-hydroxypropyl-ThPP <-> Thiamine diphosphate + S-Succinyldihydrolipoamide in the cytosol. 3-Carboxy-1-hydroxypropyl-ThPP:lipoamide, encoded by g.24411.CDS.28.
- Citrate <-> Water + cis-Aconitate in the cytosol. aconitase (half-reaction A, Citrate hydro-lyase) (EC 4.2.1.3), encoded by g.24411.CDS.3270 or (unknown gene and g.24411.CDS.2074).
- Citrate -> acetate + Oxaloacetate in the cytosol. Citrate lyase (EC 4.1.3.6), encoded by g.24411.CDS.1518.
- Nicotinamide adenine dinucleotide + (S)-malate(2-) <-> proton + Nicotinamide adenine dinucleotide - reduced + Oxaloacetate in the cytosol. malate dehydrogenase (EC 1.1.1.299, 1.1.1.37), encoded by 1124991.3.peg.85.
- Oxaloacetate + ITP(3-) -> carbon dioxide + Phosphoenolpyruvate + IDP(3-) in the cytosol. ITP oxaloacetate carboxy lyase adding ITP phosphoenolpyruvate forming, irreversible, encoded by g.24411.CDS.1139.
- proton + Coenzyme A + Citrate <-> Water + Acetyl-CoA + Oxaloacetate in the cytosol. Oxaloacetate synthase, reversible, encoded by 1124991.3.peg.772.
- ATP + Oxaloacetate -> carbon dioxide + ADP + Phosphoenolpyruvate in the cytosol. phosphoenolpyruvate carboxykinase (EC 4.1.1.49), encoded by 1124991.3.peg.3530.
- Ubiquinone-8 + Flavin adenine dinucleotide reduced <-> Ubiquinol-8 + Flavin adenine dinucleotide oxidized in the cytosol. succinate dehyrdogenase, encoded by ((g.24411.CDS.1690 or g.24411.CDS.145) and (g.24411.CDS.1811 or g.24411.CDS.322)) or g.24411.CDS.543 or g.24411.CDS.455.
- Fumarate + Menaquinol 8 -> Menaquinone 8 + Succinate in the cytosol. fumarate reductase, encoded by (1124991.3.peg.1289 and 1124991.3.peg.1290 and 1124991.3.peg.1291 and 1124991.3.peg.1292) or (1124991.3.peg.773 and 1124991.3.peg.774 and 1124991.3.peg.775 and 1124991.3.peg.776).
- Menaquinone 8 + Succinate -> Fumarate + Menaquinol 8 in the cytosol. succinate dehydrogenase (irreversible) (menaquinone8), encoded by (1124991.3.peg.1289 and 1124991.3.peg.1290 and 1124991.3.peg.1291 and 1124991.3.peg.1292) or (1124991.3.peg.773 and 1124991.3.peg.774 and 1124991.3.peg.775 and 1124991.3.peg.776).
- Fumarate + 2-Demethylmenaquinol 8 -> 2-Demethylmenaquinone 8 + Succinate in the cytosol. fumarate reductase (EC 1.3.99.1), encoded by (1124991.3.peg.1289 and 1124991.3.peg.1290 and 1124991.3.peg.1291 and 1124991.3.peg.1292) or (1124991.3.peg.773 and 1124991.3.peg.774 and 1124991.3.peg.775 and 1124991.3.peg.776).
- Flavin adenine dinucleotide oxidized + Succinate <-> Fumarate + Flavin adenine dinucleotide reduced in the cytosol. succinate dehydrogenase (EC 1.3.5.1), encoded by g.24411.CDS.543 or g.24411.CDS.455 or ((g.24411.CDS.1811 or g.24411.CDS.322) and unknown gene and (g.24411.CDS.145 or g.24411.CDS.1690)) or g.24411.CDS.1062 or g.24411.CDS.1462.
- Fumarate + Ubiquinol-8 -> Ubiquinone-8 + Succinate in the cytosol. fumarate reductase, no gene assigned.
- Ubiquinone-8 + Succinate -> Fumarate + Ubiquinol-8 in the cytosol. succinate dehydrogenase (irreversible), encoded by (1124991.3.peg.1289 and 1124991.3.peg.1290 and 1124991.3.peg.1291 and 1124991.3.peg.1292) or (1124991.3.peg.773 and 1124991.3.peg.774 and 1124991.3.peg.775 and 1124991.3.peg.776).
- Water + Fumarate <-> (S)-malate(2-) in the cytosol. fumarase (EC 4.2.1.2), encoded by 1124991.3.peg.1245 or 1124991.3.peg.3256.
- Nicotinamide adenine dinucleotide + (S)-malate(2-) -> Nicotinamide adenine dinucleotide - reduced + carbon dioxide + pyruvate in the cytosol. malic enzyme (NAD) (EC 1.1.1.38, 1.1.1.39), encoded by g.24411.CDS.759.
- Coenzyme A + ATP + Succinate <-> hydrogenphosphate + ADP + Succinyl-CoA in the cytosol. succinyl-CoA synthetase (ADP-forming) (EC 6.2.1.5), encoded by 1124991.3.peg.779 or 1124991.3.peg.780.
- Succinyl-CoA + dihydrolipoamide -> Coenzyme A + S-Succinyldihydrolipoamide in the cytosol. succinyl-CoA:enzyme N6-(dihydrolipoyl)lysine S-succinyltransferase, irreversible, encoded by g.24411.CDS.969.